Pathway: Dioxin degradation - Mycobacterium tuberculosis variant bovis AF2122/97
KEGG pathway mbo00621
Organism: Mycobacterium tuberculosis variant bovis AF2122/97 (Prokaryotes > Bacteria > Actinomycetota > Mycobacterium)
Genes are placed on KEGG's reference pathway by orthology. The organism may not use every step.
Class: Metabolism > Xenobiotics biodegradation and metabolism

[Reactions]
2-Hydroxy-2,4-pentadienoate => 4-Hydroxy-2-oxopentanoate. 2-Hydroxy-2,4-pentadienoate + H2O <=> 4-Hydroxy-2-oxopentanoate (R02601, EC 4.2.1.80). Catalysed by 2-keto-4-pentenoate hydratase: hsae (BQ2027_MB3566C).
4-Hydroxy-2-oxopentanoate => Pyruvate + Acetaldehyde. Acetaldehyde + Pyruvate <=> 4-Hydroxy-2-oxopentanoate (R00750, EC 4.1.3.39). Catalysed by 4-hydroxy 2-oxovalerate aldolase: mhpE (BQ2027_MB3498C), hsaf (BQ2027_MB3564C).
Acetaldehyde => Acetyl-CoA. Acetaldehyde + CoA + NAD+ <=> Acetyl-CoA + NADH + H+ (R00228, EC 1.2.1.10). Catalysed by acetaldehyde dehydrogenase: hsag (BQ2027_MB3565C).
